One subsystem of modelKMX_PH20 (edkerk/pcSecYeastSpecies), a genome-scale metabolic model of an organism or community that the file does not name: 21473 reactions and 269 genes (part 17 of 102).
The model file names no subsystems; reactions are grouped by the subsystem or pathway that their identifiers have in BiGG, VMH, KEGG or MetaCyc, so a group may be only a fragment of its pathway.

- 2 H2O[endoplasmic reticulum] + KLMA_40337_OG_M1_M9_misf_G2 [endoplasmic reticulum] -> 2 D-mannose [endoplasmic reticulum] + KLMA_40337_OG_M1_M9_misf_G3 [endoplasmic reticulum]. KLMA_40337_OG_M1_M9_ERNG_FL_NG_Htm1p_Pdi1P complex ER demanosylation, no gene assigned.
- 210 H2O[endoplasmic reticulum] + 210 ATP [endoplasmic reticulum] + KLMA_40337_OG_M1_M9_misf2 [endoplasmic reticulum] -> 210 H+[endoplasmic reticulum] + 210 phosphate [endoplasmic reticulum] + 210 ADP [endoplasmic reticulum] + KLMA_40337_OG_M1_M9_misfolding_acc [endoplasmic reticulum]. KLMA 40337 OG M1 M9 cycle accumulation sec acc kar2p complex, no gene assigned.
- 4 H2O[endoplasmic reticulum] + KLMA_40343_OG_M1_G3M9 [endoplasmic reticulum] -> 4 D-glucose[endoplasmic reticulum] + KLMA_40343_OG_M1_G2M9 [endoplasmic reticulum]. KLMA_40343_OG_M1_ERNG_FLI_NG_Cwh41p_complex ER Glycan trimming I, no gene assigned.
- 4 H2O[endoplasmic reticulum] + KLMA_40343_OG_M1_G2M9 [endoplasmic reticulum] -> 4 D-glucose[endoplasmic reticulum] + KLMA_40343_OG_M1_G1M9 [endoplasmic reticulum]. KLMA_40343_OG_M1_ERNG_FLII_NG_Rot2p_complex ER Glycan trimming II, no gene assigned.
- 4 H2O[endoplasmic reticulum] + KLMA_40343_OG_M1_G1M9 [endoplasmic reticulum] -> 4 D-glucose[endoplasmic reticulum] + KLMA_40343_OG_M1_M9 [endoplasmic reticulum]. KLMA_40343_OG_M1_ERNG_FLIII_NG_Rot2p_complex ER Glycan trimming III, no gene assigned.
- 4 H2O[endoplasmic reticulum] + KLMA_40343_OG_M1_M9 [endoplasmic reticulum] -> 4 D-mannose [endoplasmic reticulum] + KLMA_40343_OG_M1_M8 [endoplasmic reticulum]. KLMA_40343_OG_M1_ERNG_FLIV_NG_Mns1p_complex ER demanosylation I, no gene assigned.
- H2O[endoplasmic reticulum] + GTP [endoplasmic reticulum] + KLMA_40343_OG_M1_M8 [endoplasmic reticulum] -> H+[endoplasmic reticulum] + GDP [endoplasmic reticulum] + phosphate [endoplasmic reticulum] + KLMA_40343_OG_M1_M8_COP_coated [endoplasmic reticulum]. KLMA_40343_OG_M1_M8_s_COPII_normal_ERGL1A_sec_Sec12p_Sar1p_Sec23p_Sec24p_Erv29p_Bet1p_Bos1p_complex Pre budding complex forming for soluble proteins, no gene assigned.
- KLMA_40343_OG_M1_M8_COP_coated [endoplasmic reticulum] -> KLMA 40343 OG M1 M8 COP coated [cytoplasm]. KLMA_40343_OG_M1_M8_COPII_common_ERGLA_Sec12p_Sar1p_Sec23p_Sec24p_Erv29p COPII formation, no gene assigned.
- H2O [cytoplasm] + GTP [cytoplasm] + KLMA 40343 OG M1 M8 COP coated [cytoplasm] -> H+ [cytoplasm] + phosphate [cytoplasm] + GDP [cytoplasm] + KLMA 40343 OG M1 M8[Golgi] [Golgi]. KLMA_40343_OG_M1_M8_COPII_common_ERGLA_Ypt1p_Uso1p_bug1p_Bet3p_Bet5p_Trs20p_Trs23p_Trs31p_Trs33p COPII fusion, no gene assigned.
- 7 H2O[endoplasmic reticulum] + 7 ATP [endoplasmic reticulum] + KLMA_40343_OG_M1_M9 [endoplasmic reticulum] -> 7 H+[endoplasmic reticulum] + 7 phosphate [endoplasmic reticulum] + 7 ADP [endoplasmic reticulum] + KLMA_40343_OG_M1_M9_misf [endoplasmic reticulum]. KLMA 40343 OG M1 M9 ERAD misfold sec Kar2p complex, no gene assigned.
- 4 H2O[endoplasmic reticulum] + KLMA_40343_OG_M1_M9_misf_G1 [endoplasmic reticulum] -> 4 D-mannose [endoplasmic reticulum] + KLMA_40343_OG_M1_M9_misf_G2 [endoplasmic reticulum]. KLMA_40343_OG_M1_M9_ER demanosylation_s_ERAD3A_sec_Mns1p_complex, no gene assigned.
- 4 H2O[endoplasmic reticulum] + KLMA_40343_OG_M1_M9_misf_G2 [endoplasmic reticulum] -> 4 D-mannose [endoplasmic reticulum] + KLMA_40343_OG_M1_M9_misf_G3 [endoplasmic reticulum]. KLMA_40343_OG_M1_M9_ERNG_FL_NG_Htm1p_Pdi1P complex ER demanosylation, no gene assigned.
- 70 H2O[endoplasmic reticulum] + 70 ATP [endoplasmic reticulum] + KLMA_40343_OG_M1_M9_misf2 [endoplasmic reticulum] -> 70 H+[endoplasmic reticulum] + 70 phosphate [endoplasmic reticulum] + 70 ADP [endoplasmic reticulum] + KLMA_40343_OG_M1_M9_misfolding_acc [endoplasmic reticulum]. KLMA 40343 OG M1 M9 cycle accumulation sec acc kar2p complex, no gene assigned.
- 2 H2O[endoplasmic reticulum] + KLMA_40359_OG_M1_G3M9 [endoplasmic reticulum] -> 2 D-glucose[endoplasmic reticulum] + KLMA_40359_OG_M1_G2M9 [endoplasmic reticulum]. KLMA_40359_OG_M1_ERNG_FLI_NG_Cwh41p_complex ER Glycan trimming I, no gene assigned.
- 2 H2O[endoplasmic reticulum] + KLMA_40359_OG_M1_G2M9 [endoplasmic reticulum] -> 2 D-glucose[endoplasmic reticulum] + KLMA_40359_OG_M1_G1M9 [endoplasmic reticulum]. KLMA_40359_OG_M1_ERNG_FLII_NG_Rot2p_complex ER Glycan trimming II, no gene assigned.
- 2 H2O[endoplasmic reticulum] + KLMA_40359_OG_M1_G1M9 [endoplasmic reticulum] -> 2 D-glucose[endoplasmic reticulum] + KLMA_40359_OG_M1_M9 [endoplasmic reticulum]. KLMA_40359_OG_M1_ERNG_FLIII_NG_Rot2p_complex ER Glycan trimming III, no gene assigned.
- 2 H2O[endoplasmic reticulum] + KLMA_40359_OG_M1_M9 [endoplasmic reticulum] -> 2 D-mannose [endoplasmic reticulum] + KLMA_40359_OG_M1_M8 [endoplasmic reticulum]. KLMA_40359_OG_M1_ERNG_FLIV_NG_Mns1p_complex ER demanosylation I, no gene assigned.
- H2O[endoplasmic reticulum] + GTP [endoplasmic reticulum] + KLMA_40359_OG_M1_M8 [endoplasmic reticulum] -> H+[endoplasmic reticulum] + GDP [endoplasmic reticulum] + phosphate [endoplasmic reticulum] + KLMA_40359_OG_M1_M8_COP_coated [endoplasmic reticulum]. KLMA_40359_OG_M1_M8_s_COPII_normal_ERGL1A_sec_Sec12p_Sar1p_Sec23p_Sec24p_Erv29p_Bet1p_Bos1p_complex Pre budding complex forming for soluble proteins, no gene assigned.
- KLMA_40359_OG_M1_M8_COP_coated [endoplasmic reticulum] -> KLMA 40359 OG M1 M8 COP coated [cytoplasm]. KLMA_40359_OG_M1_M8_COPII_common_ERGLA_Sec12p_Sar1p_Sec23p_Sec24p_Erv29p COPII formation, no gene assigned.
- H2O [cytoplasm] + GTP [cytoplasm] + KLMA 40359 OG M1 M8 COP coated [cytoplasm] -> H+ [cytoplasm] + phosphate [cytoplasm] + GDP [cytoplasm] + KLMA 40359 OG M1 M8[Golgi] [Golgi]. KLMA_40359_OG_M1_M8_COPII_common_ERGLA_Ypt1p_Uso1p_bug1p_Bet3p_Bet5p_Trs20p_Trs23p_Trs31p_Trs33p COPII fusion, no gene assigned.
- 10 H2O[endoplasmic reticulum] + 10 ATP [endoplasmic reticulum] + KLMA_40359_OG_M1_M9 [endoplasmic reticulum] -> 10 H+[endoplasmic reticulum] + 10 phosphate [endoplasmic reticulum] + 10 ADP [endoplasmic reticulum] + KLMA_40359_OG_M1_M9_misf [endoplasmic reticulum]. KLMA 40359 OG M1 M9 ERAD misfold sec Kar2p complex, no gene assigned.
- 2 H2O[endoplasmic reticulum] + KLMA_40359_OG_M1_M9_misf_G1 [endoplasmic reticulum] -> 2 D-mannose [endoplasmic reticulum] + KLMA_40359_OG_M1_M9_misf_G2 [endoplasmic reticulum]. KLMA_40359_OG_M1_M9_ER demanosylation_s_ERAD3A_sec_Mns1p_complex, no gene assigned.
- 2 H2O[endoplasmic reticulum] + KLMA_40359_OG_M1_M9_misf_G2 [endoplasmic reticulum] -> 2 D-mannose [endoplasmic reticulum] + KLMA_40359_OG_M1_M9_misf_G3 [endoplasmic reticulum]. KLMA_40359_OG_M1_M9_ERNG_FL_NG_Htm1p_Pdi1P complex ER demanosylation, no gene assigned.
- 100 H2O[endoplasmic reticulum] + 100 ATP [endoplasmic reticulum] + KLMA_40359_OG_M1_M9_misf2 [endoplasmic reticulum] -> 100 H+[endoplasmic reticulum] + 100 phosphate [endoplasmic reticulum] + 100 ADP [endoplasmic reticulum] + KLMA_40359_OG_M1_M9_misfolding_acc [endoplasmic reticulum]. KLMA 40359 OG M1 M9 cycle accumulation sec acc kar2p complex, no gene assigned.
- 11 H2O[endoplasmic reticulum] + 11 ATP [endoplasmic reticulum] + KLMA_40361_OG_M1 [endoplasmic reticulum] -> 11 H+[endoplasmic reticulum] + 11 phosphate [endoplasmic reticulum] + 11 ADP [endoplasmic reticulum] + KLMA_40361_OG_M1_misf [endoplasmic reticulum]. KLMA 40361 OG M1 ERAD misfold sec Kar2p complex, no gene assigned.
- 110 H2O[endoplasmic reticulum] + 110 ATP [endoplasmic reticulum] + KLMA_40361_OG_M1_misf2 [endoplasmic reticulum] -> 110 H+[endoplasmic reticulum] + 110 phosphate [endoplasmic reticulum] + 110 ADP [endoplasmic reticulum] + KLMA_40361_OG_M1_misfolding_acc [endoplasmic reticulum]. KLMA 40361 OG M1 cycle accumulation sec acc kar2p complex, no gene assigned.
- H2O[endoplasmic reticulum] + GTP [endoplasmic reticulum] + KLMA_40361_OG_M1 [endoplasmic reticulum] -> H+[endoplasmic reticulum] + GDP [endoplasmic reticulum] + phosphate [endoplasmic reticulum] + KLMA_40361_OG_M1_COP_coated [endoplasmic reticulum]. KLMA_40361_OG_M1_COPII_TransM_ERGL1B_sec_Sec12p_Sar1p_Sec23p_Sec24p_Bet1p_Bos1p_complex Pre budding complex forming for soluble proteins, no gene assigned.
- KLMA_40361_OG_M1_COP_coated [endoplasmic reticulum] -> KLMA 40361 OG M1 COP coated [cytoplasm]. KLMA_40361_OG_M1_COPII_common_ERGLA_Sec12p_Sar1p_Sec23p_Sec24p_Erv29p COPII formation, no gene assigned.
- H2O [cytoplasm] + GTP [cytoplasm] + KLMA 40361 OG M1 COP coated [cytoplasm] -> H+ [cytoplasm] + phosphate [cytoplasm] + GDP [cytoplasm] + KLMA 40361 OG M1[Golgi] [Golgi]. KLMA_40361_OG_M1_COPII_common_ERGLA_Ypt1p_Uso1p_bug1p_Bet3p_Bet5p_Trs20p_Trs23p_Trs31p_Trs33p COPII fusion, no gene assigned.
- 9.3 H2O[endoplasmic reticulum] + 9.3 ATP [endoplasmic reticulum] + KLMA_40368 [endoplasmic reticulum] -> 9.3 H+[endoplasmic reticulum] + 9.3 phosphate [endoplasmic reticulum] + 9.3 ADP [endoplasmic reticulum] + KLMA_40368_Kar2ATPcplx [endoplasmic reticulum]. KLMA_40368_DSB_PDI_BIP_NEFS_complex Formation of folding complex with Kar2ATP and disulfide bond formation, no gene assigned.
- H2O[endoplasmic reticulum] + KLMA_40368_DSB_OG_M1_G3M9 [endoplasmic reticulum] -> D-glucose[endoplasmic reticulum] + KLMA_40368_DSB_OG_M1_G2M9 [endoplasmic reticulum]. KLMA_40368_DSB_OG_M1_ERNG_FLI_NG_Cwh41p_complex ER Glycan trimming I, no gene assigned.
- H2O[endoplasmic reticulum] + KLMA_40368_DSB_OG_M1_G2M9 [endoplasmic reticulum] -> D-glucose[endoplasmic reticulum] + KLMA_40368_DSB_OG_M1_G1M9 [endoplasmic reticulum]. KLMA_40368_DSB_OG_M1_ERNG_FLII_NG_Rot2p_complex ER Glycan trimming II, no gene assigned.
- H2O[endoplasmic reticulum] + KLMA_40368_DSB_OG_M1_G1M9 [endoplasmic reticulum] -> D-glucose[endoplasmic reticulum] + KLMA_40368_DSB_OG_M1_M9 [endoplasmic reticulum]. KLMA_40368_DSB_OG_M1_ERNG_FLIII_NG_Rot2p_complex ER Glycan trimming III, no gene assigned.
- H2O[endoplasmic reticulum] + KLMA_40368_DSB_OG_M1_M9 [endoplasmic reticulum] -> D-mannose [endoplasmic reticulum] + KLMA_40368_DSB_OG_M1_M8 [endoplasmic reticulum]. KLMA_40368_DSB_OG_M1_ERNG_FLIV_NG_Mns1p_complex ER demanosylation I, no gene assigned.
- H2O[endoplasmic reticulum] + GTP [endoplasmic reticulum] + KLMA_40368_DSB_OG_M1_M8 [endoplasmic reticulum] -> H+[endoplasmic reticulum] + GDP [endoplasmic reticulum] + phosphate [endoplasmic reticulum] + KLMA_40368_DSB_OG_M1_M8_COP_coated [endoplasmic reticulum]. KLMA_40368_DSB_OG_M1_M8_s_COPII_normal_ERGL1A_sec_Sec12p_Sar1p_Sec23p_Sec24p_Erv29p_Bet1p_Bos1p_complex Pre budding complex forming for soluble proteins, no gene assigned.
- KLMA_40368_DSB_OG_M1_M8_COP_coated [endoplasmic reticulum] -> KLMA 40368 DSB OG M1 M8 COP coated [cytoplasm]. KLMA_40368_DSB_OG_M1_M8_COPII_common_ERGLA_Sec12p_Sar1p_Sec23p_Sec24p_Erv29p COPII formation, no gene assigned.
- H2O [cytoplasm] + GTP [cytoplasm] + KLMA 40368 DSB OG M1 M8 COP coated [cytoplasm] -> H+ [cytoplasm] + phosphate [cytoplasm] + GDP [cytoplasm] + KLMA 40368 DSB OG M1 M8[Golgi] [Golgi]. KLMA_40368_DSB_OG_M1_M8_COPII_common_ERGLA_Ypt1p_Uso1p_bug1p_Bet3p_Bet5p_Trs20p_Trs23p_Trs31p_Trs33p COPII fusion, no gene assigned.
- 9 H2O[endoplasmic reticulum] + 9 ATP [endoplasmic reticulum] + KLMA_40368_DSB_OG_M1_M9 [endoplasmic reticulum] -> 9 H+[endoplasmic reticulum] + 9 phosphate [endoplasmic reticulum] + 9 ADP [endoplasmic reticulum] + KLMA_40368_DSB_OG_M1_M9_misf [endoplasmic reticulum]. KLMA 40368 DSB OG M1 M9 ERAD misfold sec Kar2p complex, no gene assigned.
- 2 glutathione [endoplasmic reticulum] + KLMA_40368_DSB_OG_M1_M9_misf [endoplasmic reticulum] -> 2 H+[endoplasmic reticulum] + glutathione disulfide [endoplasmic reticulum] + KLMA_40368_DSB_OG_M1_M9_misf_G1 [endoplasmic reticulum]. KLMA 40368 DSB OG M1 M9 ERAD2A sec Pdi1p complex, no gene assigned.
- H2O[endoplasmic reticulum] + KLMA_40368_DSB_OG_M1_M9_misf_G1 [endoplasmic reticulum] -> D-mannose [endoplasmic reticulum] + KLMA_40368_DSB_OG_M1_M9_misf_G2 [endoplasmic reticulum]. KLMA_40368_DSB_OG_M1_M9_ER demanosylation_s_ERAD3A_sec_Mns1p_complex, no gene assigned.
- H2O[endoplasmic reticulum] + KLMA_40368_DSB_OG_M1_M9_misf_G2 [endoplasmic reticulum] -> D-mannose [endoplasmic reticulum] + KLMA_40368_DSB_OG_M1_M9_misf_G3 [endoplasmic reticulum]. KLMA_40368_DSB_OG_M1_M9_ERNG_FL_NG_Htm1p_Pdi1P complex ER demanosylation, no gene assigned.
- 10 oxygen[endoplasmic reticulum] + 20 glutathione [endoplasmic reticulum] + KLMA_40368_DSB_OG_M1_M9_misf [endoplasmic reticulum] -> 10 glutathione disulfide [endoplasmic reticulum] + 10 hydrogen peroxide [endoplasmic reticulum] + KLMA_40368_DSB_OG_M1_M9_misf2 [endoplasmic reticulum]. KLMA 40368 DSB OG M1 M9 cycle accumulation sec pdi1p ero1p complex, no gene assigned.
- 90 H2O[endoplasmic reticulum] + 90 ATP [endoplasmic reticulum] + KLMA_40368_DSB_OG_M1_M9_misf2 [endoplasmic reticulum] -> 90 H+[endoplasmic reticulum] + 90 phosphate [endoplasmic reticulum] + 90 ADP [endoplasmic reticulum] + KLMA_40368_DSB_OG_M1_M9_misfolding_acc [endoplasmic reticulum]. KLMA 40368 DSB OG M1 M9 cycle accumulation sec acc kar2p complex, no gene assigned.
- 3 H2O[endoplasmic reticulum] + KLMA_40391_G3M9 [endoplasmic reticulum] -> 3 D-glucose[endoplasmic reticulum] + KLMA_40391_G2M9 [endoplasmic reticulum]. KLMA_40391_ERNG_FLI_NG_Cwh41p_complex ER Glycan trimming I, no gene assigned.
- 3 H2O[endoplasmic reticulum] + KLMA_40391_G2M9 [endoplasmic reticulum] -> 3 D-glucose[endoplasmic reticulum] + KLMA_40391_G1M9 [endoplasmic reticulum]. KLMA_40391_ERNG_FLII_NG_Rot2p_complex ER Glycan trimming II, no gene assigned.
- 3 H2O[endoplasmic reticulum] + KLMA_40391_G1M9 [endoplasmic reticulum] -> 3 D-glucose[endoplasmic reticulum] + KLMA_40391_M9 [endoplasmic reticulum]. KLMA_40391_ERNG_FLIII_NG_Rot2p_complex ER Glycan trimming III, no gene assigned.
- 3 H2O[endoplasmic reticulum] + KLMA_40391_M9 [endoplasmic reticulum] -> 3 D-mannose [endoplasmic reticulum] + KLMA_40391_M8 [endoplasmic reticulum]. KLMA_40391_ERNG_FLIV_NG_Mns1p_complex ER demanosylation I, no gene assigned.
- H2O[endoplasmic reticulum] + GTP [endoplasmic reticulum] + KLMA_40391_M8 [endoplasmic reticulum] -> H+[endoplasmic reticulum] + GDP [endoplasmic reticulum] + phosphate [endoplasmic reticulum] + KLMA_40391_M8_COP_coated [endoplasmic reticulum]. KLMA_40391_M8_s_COPII_normal_ERGL1A_sec_Sec12p_Sar1p_Sec23p_Sec24p_Erv29p_Bet1p_Bos1p_complex Pre budding complex forming for soluble proteins, no gene assigned.
- KLMA_40391_M8_COP_coated [endoplasmic reticulum] -> KLMA 40391 M8 COP coated [cytoplasm]. KLMA_40391_M8_COPII_common_ERGLA_Sec12p_Sar1p_Sec23p_Sec24p_Erv29p COPII formation, no gene assigned.
- H2O [cytoplasm] + GTP [cytoplasm] + KLMA 40391 M8 COP coated [cytoplasm] -> H+ [cytoplasm] + phosphate [cytoplasm] + GDP [cytoplasm] + KLMA 40391 M8[Golgi] [Golgi]. KLMA_40391_M8_COPII_common_ERGLA_Ypt1p_Uso1p_bug1p_Bet3p_Bet5p_Trs20p_Trs23p_Trs31p_Trs33p COPII fusion, no gene assigned.
- 9 H2O[endoplasmic reticulum] + 9 ATP [endoplasmic reticulum] + KLMA_40391_M9 [endoplasmic reticulum] -> 9 H+[endoplasmic reticulum] + 9 phosphate [endoplasmic reticulum] + 9 ADP [endoplasmic reticulum] + KLMA_40391_M9_misf [endoplasmic reticulum]. KLMA 40391 M9 ERAD misfold sec Kar2p complex, no gene assigned.
- 3 H2O[endoplasmic reticulum] + KLMA_40391_M9_misf_G1 [endoplasmic reticulum] -> 3 D-mannose [endoplasmic reticulum] + KLMA_40391_M9_misf_G2 [endoplasmic reticulum]. KLMA_40391_M9_ER demanosylation_s_ERAD3A_sec_Mns1p_complex, no gene assigned.
- 3 H2O[endoplasmic reticulum] + KLMA_40391_M9_misf_G2 [endoplasmic reticulum] -> 3 D-mannose [endoplasmic reticulum] + KLMA_40391_M9_misf_G3 [endoplasmic reticulum]. KLMA_40391_M9_ERNG_FL_NG_Htm1p_Pdi1P complex ER demanosylation, no gene assigned.
- hexacosanoyl-CoA [endoplasmic reticulum] + KLMA_40471_GPI_G3 [endoplasmic reticulum] -> H+[endoplasmic reticulum] + coenzyme A[endoplasmic reticulum] + KLMA_40471_GPI_G4 [endoplasmic reticulum]. KLMA_40471_GPI_C26 saturated acyl chain is transferred to the sn-2 position_Gup1p, no gene assigned.
- ceramide-3(C26) [endoplasmic reticulum] + KLMA_40471_GPI_G4 [endoplasmic reticulum] -> 1,2-diacyl-sn-glycerol[endoplasmic reticulum] + KLMA_40471_GPI_G5 [endoplasmic reticulum]. KLMA_40471_GPI_the lipid moiety is further changed to ceramide consisting of PHS with a hydroxy-C26 fatty acid_Cwh43p_Gpi7p_Mcd4p_complex, no gene assigned.
- H2O[endoplasmic reticulum] + KLMA_40471_GPI_G5 [endoplasmic reticulum] -> O-phosphoethanolamine [endoplasmic reticulum] + KLMA_40471_GPI_G6 [endoplasmic reticulum]. KLMA_40471_GPI_removes a PEtN on the second mannose_Ted1p, no gene assigned.
- hexacosanoyl-CoA [endoplasmic reticulum] + KLMA_40539_GPI_G3 [endoplasmic reticulum] -> H+[endoplasmic reticulum] + coenzyme A[endoplasmic reticulum] + KLMA_40539_GPI_G4 [endoplasmic reticulum]. KLMA_40539_GPI_C26 saturated acyl chain is transferred to the sn-2 position_Gup1p, no gene assigned.
- ceramide-3(C26) [endoplasmic reticulum] + KLMA_40539_GPI_G4 [endoplasmic reticulum] -> 1,2-diacyl-sn-glycerol[endoplasmic reticulum] + KLMA_40539_GPI_G5 [endoplasmic reticulum]. KLMA_40539_GPI_the lipid moiety is further changed to ceramide consisting of PHS with a hydroxy-C26 fatty acid_Cwh43p_Gpi7p_Mcd4p_complex, no gene assigned.
- H2O[endoplasmic reticulum] + KLMA_40539_GPI_G5 [endoplasmic reticulum] -> O-phosphoethanolamine [endoplasmic reticulum] + KLMA_40539_GPI_G6 [endoplasmic reticulum]. KLMA_40539_GPI_removes a PEtN on the second mannose_Ted1p, no gene assigned.
- hexacosanoyl-CoA [endoplasmic reticulum] + KLMA_50637_GPI_G3 [endoplasmic reticulum] -> H+[endoplasmic reticulum] + coenzyme A[endoplasmic reticulum] + KLMA_50637_GPI_G4 [endoplasmic reticulum]. KLMA_50637_GPI_C26 saturated acyl chain is transferred to the sn-2 position_Gup1p, no gene assigned.
- ceramide-3(C26) [endoplasmic reticulum] + KLMA_50637_GPI_G4 [endoplasmic reticulum] -> 1,2-diacyl-sn-glycerol[endoplasmic reticulum] + KLMA_50637_GPI_G5 [endoplasmic reticulum]. KLMA_50637_GPI_the lipid moiety is further changed to ceramide consisting of PHS with a hydroxy-C26 fatty acid_Cwh43p_Gpi7p_Mcd4p_complex, no gene assigned.
- H2O[endoplasmic reticulum] + KLMA_50637_GPI_G5 [endoplasmic reticulum] -> O-phosphoethanolamine [endoplasmic reticulum] + KLMA_50637_GPI_G6 [endoplasmic reticulum]. KLMA_50637_GPI_removes a PEtN on the second mannose_Ted1p, no gene assigned.
- hexacosanoyl-CoA [endoplasmic reticulum] + KLMA_60037_GPI_G3 [endoplasmic reticulum] -> H+[endoplasmic reticulum] + coenzyme A[endoplasmic reticulum] + KLMA_60037_GPI_G4 [endoplasmic reticulum]. KLMA_60037_GPI_C26 saturated acyl chain is transferred to the sn-2 position_Gup1p, no gene assigned.
- ceramide-3(C26) [endoplasmic reticulum] + KLMA_60037_GPI_G4 [endoplasmic reticulum] -> 1,2-diacyl-sn-glycerol[endoplasmic reticulum] + KLMA_60037_GPI_G5 [endoplasmic reticulum]. KLMA_60037_GPI_the lipid moiety is further changed to ceramide consisting of PHS with a hydroxy-C26 fatty acid_Cwh43p_Gpi7p_Mcd4p_complex, no gene assigned.
- H2O[endoplasmic reticulum] + KLMA_60037_GPI_G5 [endoplasmic reticulum] -> O-phosphoethanolamine [endoplasmic reticulum] + KLMA_60037_GPI_G6 [endoplasmic reticulum]. KLMA_60037_GPI_removes a PEtN on the second mannose_Ted1p, no gene assigned.
- hexacosanoyl-CoA [endoplasmic reticulum] + KLMA_60281_GPI_G3 [endoplasmic reticulum] -> H+[endoplasmic reticulum] + coenzyme A[endoplasmic reticulum] + KLMA_60281_GPI_G4 [endoplasmic reticulum]. KLMA_60281_GPI_C26 saturated acyl chain is transferred to the sn-2 position_Gup1p, no gene assigned.
- ceramide-3(C26) [endoplasmic reticulum] + KLMA_60281_GPI_G4 [endoplasmic reticulum] -> 1,2-diacyl-sn-glycerol[endoplasmic reticulum] + KLMA_60281_GPI_G5 [endoplasmic reticulum]. KLMA_60281_GPI_the lipid moiety is further changed to ceramide consisting of PHS with a hydroxy-C26 fatty acid_Cwh43p_Gpi7p_Mcd4p_complex, no gene assigned.
- H2O[endoplasmic reticulum] + KLMA_60281_GPI_G5 [endoplasmic reticulum] -> O-phosphoethanolamine [endoplasmic reticulum] + KLMA_60281_GPI_G6 [endoplasmic reticulum]. KLMA_60281_GPI_removes a PEtN on the second mannose_Ted1p, no gene assigned.
- hexacosanoyl-CoA [endoplasmic reticulum] + KLMA_60419_GPI_G3 [endoplasmic reticulum] -> H+[endoplasmic reticulum] + coenzyme A[endoplasmic reticulum] + KLMA_60419_GPI_G4 [endoplasmic reticulum]. KLMA_60419_GPI_C26 saturated acyl chain is transferred to the sn-2 position_Gup1p, no gene assigned.
- ceramide-3(C26) [endoplasmic reticulum] + KLMA_60419_GPI_G4 [endoplasmic reticulum] -> 1,2-diacyl-sn-glycerol[endoplasmic reticulum] + KLMA_60419_GPI_G5 [endoplasmic reticulum]. KLMA_60419_GPI_the lipid moiety is further changed to ceramide consisting of PHS with a hydroxy-C26 fatty acid_Cwh43p_Gpi7p_Mcd4p_complex, no gene assigned.
- H2O[endoplasmic reticulum] + KLMA_60419_GPI_G5 [endoplasmic reticulum] -> O-phosphoethanolamine [endoplasmic reticulum] + KLMA_60419_GPI_G6 [endoplasmic reticulum]. KLMA_60419_GPI_removes a PEtN on the second mannose_Ted1p, no gene assigned.
- hexacosanoyl-CoA [endoplasmic reticulum] + KLMA_70218_GPI_G3 [endoplasmic reticulum] -> H+[endoplasmic reticulum] + coenzyme A[endoplasmic reticulum] + KLMA_70218_GPI_G4 [endoplasmic reticulum]. KLMA_70218_GPI_C26 saturated acyl chain is transferred to the sn-2 position_Gup1p, no gene assigned.
- ceramide-3(C26) [endoplasmic reticulum] + KLMA_70218_GPI_G4 [endoplasmic reticulum] -> 1,2-diacyl-sn-glycerol[endoplasmic reticulum] + KLMA_70218_GPI_G5 [endoplasmic reticulum]. KLMA_70218_GPI_the lipid moiety is further changed to ceramide consisting of PHS with a hydroxy-C26 fatty acid_Cwh43p_Gpi7p_Mcd4p_complex, no gene assigned.
- H2O[endoplasmic reticulum] + KLMA_70218_GPI_G5 [endoplasmic reticulum] -> O-phosphoethanolamine [endoplasmic reticulum] + KLMA_70218_GPI_G6 [endoplasmic reticulum]. KLMA_70218_GPI_removes a PEtN on the second mannose_Ted1p, no gene assigned.
- hexacosanoyl-CoA [endoplasmic reticulum] + KLMA_80122_GPI_G3 [endoplasmic reticulum] -> H+[endoplasmic reticulum] + coenzyme A[endoplasmic reticulum] + KLMA_80122_GPI_G4 [endoplasmic reticulum]. KLMA_80122_GPI_C26 saturated acyl chain is transferred to the sn-2 position_Gup1p, no gene assigned.
- ceramide-3(C26) [endoplasmic reticulum] + KLMA_80122_GPI_G4 [endoplasmic reticulum] -> 1,2-diacyl-sn-glycerol[endoplasmic reticulum] + KLMA_80122_GPI_G5 [endoplasmic reticulum]. KLMA_80122_GPI_the lipid moiety is further changed to ceramide consisting of PHS with a hydroxy-C26 fatty acid_Cwh43p_Gpi7p_Mcd4p_complex, no gene assigned.
- H2O[endoplasmic reticulum] + KLMA_80122_GPI_G5 [endoplasmic reticulum] -> O-phosphoethanolamine [endoplasmic reticulum] + KLMA_80122_GPI_G6 [endoplasmic reticulum]. KLMA_80122_GPI_removes a PEtN on the second mannose_Ted1p, no gene assigned.
- hexacosanoyl-CoA [endoplasmic reticulum] + KLMA_80235_GPI_G3 [endoplasmic reticulum] -> H+[endoplasmic reticulum] + coenzyme A[endoplasmic reticulum] + KLMA_80235_GPI_G4 [endoplasmic reticulum]. KLMA_80235_GPI_C26 saturated acyl chain is transferred to the sn-2 position_Gup1p, no gene assigned.
- ceramide-3(C26) [endoplasmic reticulum] + KLMA_80235_GPI_G4 [endoplasmic reticulum] -> 1,2-diacyl-sn-glycerol[endoplasmic reticulum] + KLMA_80235_GPI_G5 [endoplasmic reticulum]. KLMA_80235_GPI_the lipid moiety is further changed to ceramide consisting of PHS with a hydroxy-C26 fatty acid_Cwh43p_Gpi7p_Mcd4p_complex, no gene assigned.
- H2O[endoplasmic reticulum] + KLMA_80235_GPI_G5 [endoplasmic reticulum] -> O-phosphoethanolamine [endoplasmic reticulum] + KLMA_80235_GPI_G6 [endoplasmic reticulum]. KLMA_80235_GPI_removes a PEtN on the second mannose_Ted1p, no gene assigned.
- hexacosanoyl-CoA [endoplasmic reticulum] + KLMA_80337_GPI_G3 [endoplasmic reticulum] -> H+[endoplasmic reticulum] + coenzyme A[endoplasmic reticulum] + KLMA_80337_GPI_G4 [endoplasmic reticulum]. KLMA_80337_GPI_C26 saturated acyl chain is transferred to the sn-2 position_Gup1p, no gene assigned.
- ceramide-3(C26) [endoplasmic reticulum] + KLMA_80337_GPI_G4 [endoplasmic reticulum] -> 1,2-diacyl-sn-glycerol[endoplasmic reticulum] + KLMA_80337_GPI_G5 [endoplasmic reticulum]. KLMA_80337_GPI_the lipid moiety is further changed to ceramide consisting of PHS with a hydroxy-C26 fatty acid_Cwh43p_Gpi7p_Mcd4p_complex, no gene assigned.
- H2O[endoplasmic reticulum] + KLMA_80337_GPI_G5 [endoplasmic reticulum] -> O-phosphoethanolamine [endoplasmic reticulum] + KLMA_80337_GPI_G6 [endoplasmic reticulum]. KLMA_80337_GPI_removes a PEtN on the second mannose_Ted1p, no gene assigned.
- hexacosanoyl-CoA [endoplasmic reticulum] + KLMA_50394_GPI_G3 [endoplasmic reticulum] -> H+[endoplasmic reticulum] + coenzyme A[endoplasmic reticulum] + KLMA_50394_GPI_G4 [endoplasmic reticulum]. KLMA_50394_GPI_C26 saturated acyl chain is transferred to the sn-2 position_Gup1p, no gene assigned.
- ceramide-3(C26) [endoplasmic reticulum] + KLMA_50394_GPI_G4 [endoplasmic reticulum] -> 1,2-diacyl-sn-glycerol[endoplasmic reticulum] + KLMA_50394_GPI_G5 [endoplasmic reticulum]. KLMA_50394_GPI_the lipid moiety is further changed to ceramide consisting of PHS with a hydroxy-C26 fatty acid_Cwh43p_Gpi7p_Mcd4p_complex, no gene assigned.
- H2O[endoplasmic reticulum] + KLMA_50394_GPI_G5 [endoplasmic reticulum] -> O-phosphoethanolamine [endoplasmic reticulum] + KLMA_50394_GPI_G6 [endoplasmic reticulum]. KLMA_50394_GPI_removes a PEtN on the second mannose_Ted1p, no gene assigned.
- hexacosanoyl-CoA [endoplasmic reticulum] + KLMA_80362_GPI_G3 [endoplasmic reticulum] -> H+[endoplasmic reticulum] + coenzyme A[endoplasmic reticulum] + KLMA_80362_GPI_G4 [endoplasmic reticulum]. KLMA_80362_GPI_C26 saturated acyl chain is transferred to the sn-2 position_Gup1p, no gene assigned.
- ceramide-3(C26) [endoplasmic reticulum] + KLMA_80362_GPI_G4 [endoplasmic reticulum] -> 1,2-diacyl-sn-glycerol[endoplasmic reticulum] + KLMA_80362_GPI_G5 [endoplasmic reticulum]. KLMA_80362_GPI_the lipid moiety is further changed to ceramide consisting of PHS with a hydroxy-C26 fatty acid_Cwh43p_Gpi7p_Mcd4p_complex, no gene assigned.
- H2O[endoplasmic reticulum] + KLMA_80362_GPI_G5 [endoplasmic reticulum] -> O-phosphoethanolamine [endoplasmic reticulum] + KLMA_80362_GPI_G6 [endoplasmic reticulum]. KLMA_80362_GPI_removes a PEtN on the second mannose_Ted1p, no gene assigned.
- hexacosanoyl-CoA [endoplasmic reticulum] + KLMA_30116_GPI_G3 [endoplasmic reticulum] -> H+[endoplasmic reticulum] + coenzyme A[endoplasmic reticulum] + KLMA_30116_GPI_G4 [endoplasmic reticulum]. KLMA_30116_GPI_C26 saturated acyl chain is transferred to the sn-2 position_Gup1p, no gene assigned.
- ceramide-3(C26) [endoplasmic reticulum] + KLMA_30116_GPI_G4 [endoplasmic reticulum] -> 1,2-diacyl-sn-glycerol[endoplasmic reticulum] + KLMA_30116_GPI_G5 [endoplasmic reticulum]. KLMA_30116_GPI_the lipid moiety is further changed to ceramide consisting of PHS with a hydroxy-C26 fatty acid_Cwh43p_Gpi7p_Mcd4p_complex, no gene assigned.
- H2O[endoplasmic reticulum] + KLMA_30116_GPI_G5 [endoplasmic reticulum] -> O-phosphoethanolamine [endoplasmic reticulum] + KLMA_30116_GPI_G6 [endoplasmic reticulum]. KLMA_30116_GPI_removes a PEtN on the second mannose_Ted1p, no gene assigned.
- 0.0394632 hexacosanoyl-CoA [endoplasmic reticulum] + dummyER_DSB_GPI_G3 [endoplasmic reticulum] -> 0.0394632 H+[endoplasmic reticulum] + 0.0394632 coenzyme A[endoplasmic reticulum] + dummyER_DSB_GPI_G4 [endoplasmic reticulum]. dummyER_DSB_GPI_C26 saturated acyl chain is transferred to the sn-2 position_Gup1p, no gene assigned.
- 0.0394632 ceramide-3(C26) [endoplasmic reticulum] + dummyER_DSB_GPI_G4 [endoplasmic reticulum] -> 0.0394632 1,2-diacyl-sn-glycerol[endoplasmic reticulum] + dummyER_DSB_GPI_G5 [endoplasmic reticulum]. dummyER_DSB_GPI_the lipid moiety is further changed to ceramide consisting of PHS with a hydroxy-C26 fatty acid_Cwh43p_Gpi7p_Mcd4p_complex, no gene assigned.
- 0.0394632 H2O[endoplasmic reticulum] + dummyER_DSB_GPI_G5 [endoplasmic reticulum] -> 0.0394632 O-phosphoethanolamine [endoplasmic reticulum] + dummyER_DSB_GPI_G6 [endoplasmic reticulum]. dummyER_DSB_GPI_removes a PEtN on the second mannose_Ted1p, no gene assigned.
- 2 glutathione [endoplasmic reticulum] + KLMA_40509_DSB_OG_M1_M9_misf [endoplasmic reticulum] -> 2 H+[endoplasmic reticulum] + glutathione disulfide [endoplasmic reticulum] + KLMA_40509_DSB_OG_M1_M9_misf_G1 [endoplasmic reticulum]. KLMA 40509 DSB OG M1 M9 ERAD2A sec Pdi1p complex, no gene assigned.
- 4 H2O[endoplasmic reticulum] + KLMA_40509_DSB_OG_M1_M9_misf_G1 [endoplasmic reticulum] -> 4 D-mannose [endoplasmic reticulum] + KLMA_40509_DSB_OG_M1_M9_misf_G2 [endoplasmic reticulum]. KLMA_40509_DSB_OG_M1_M9_ER demanosylation_s_ERAD3A_sec_Mns1p_complex, no gene assigned.
- 4 H2O[endoplasmic reticulum] + KLMA_40509_DSB_OG_M1_M9_misf_G2 [endoplasmic reticulum] -> 4 D-mannose [endoplasmic reticulum] + KLMA_40509_DSB_OG_M1_M9_misf_G3 [endoplasmic reticulum]. KLMA_40509_DSB_OG_M1_M9_ERNG_FL_NG_Htm1p_Pdi1P complex ER demanosylation, no gene assigned.
- 10 oxygen[endoplasmic reticulum] + 20 glutathione [endoplasmic reticulum] + KLMA_40509_DSB_OG_M1_M9_misf [endoplasmic reticulum] -> 10 glutathione disulfide [endoplasmic reticulum] + 10 hydrogen peroxide [endoplasmic reticulum] + KLMA_40509_DSB_OG_M1_M9_misf2 [endoplasmic reticulum]. KLMA 40509 DSB OG M1 M9 cycle accumulation sec pdi1p ero1p complex, no gene assigned.
- 140 H2O[endoplasmic reticulum] + 140 ATP [endoplasmic reticulum] + KLMA_40509_DSB_OG_M1_M9_misf2 [endoplasmic reticulum] -> 140 H+[endoplasmic reticulum] + 140 phosphate [endoplasmic reticulum] + 140 ADP [endoplasmic reticulum] + KLMA_40509_DSB_OG_M1_M9_misfolding_acc [endoplasmic reticulum]. KLMA 40509 DSB OG M1 M9 cycle accumulation sec acc kar2p complex, no gene assigned.
- 2 glutathione [endoplasmic reticulum] + KLMA_60077_DSB_misf [endoplasmic reticulum] -> 2 H+[endoplasmic reticulum] + glutathione disulfide [endoplasmic reticulum] + KLMA_60077_DSB_misf_G1 [endoplasmic reticulum]. KLMA 60077 DSB ERAD2A sec Pdi1p complex, no gene assigned.
- 10 oxygen[endoplasmic reticulum] + 20 glutathione [endoplasmic reticulum] + KLMA_60077_DSB_misf [endoplasmic reticulum] -> 10 glutathione disulfide [endoplasmic reticulum] + 10 hydrogen peroxide [endoplasmic reticulum] + KLMA_60077_DSB_misf2 [endoplasmic reticulum]. KLMA 60077 DSB cycle accumulation sec pdi1p ero1p complex, no gene assigned.
- 30 H2O[endoplasmic reticulum] + 30 ATP [endoplasmic reticulum] + KLMA_60077_DSB_misf2 [endoplasmic reticulum] -> 30 H+[endoplasmic reticulum] + 30 phosphate [endoplasmic reticulum] + 30 ADP [endoplasmic reticulum] + KLMA_60077_DSB_misfolding_acc [endoplasmic reticulum]. KLMA 60077 DSB cycle accumulation sec acc kar2p complex, no gene assigned.
- 2 glutathione [endoplasmic reticulum] + KLMA_60420_DSB_misf [endoplasmic reticulum] -> 2 H+[endoplasmic reticulum] + glutathione disulfide [endoplasmic reticulum] + KLMA_60420_DSB_misf_G1 [endoplasmic reticulum]. KLMA 60420 DSB ERAD2A sec Pdi1p complex, no gene assigned.
- 10 oxygen[endoplasmic reticulum] + 20 glutathione [endoplasmic reticulum] + KLMA_60420_DSB_misf [endoplasmic reticulum] -> 10 glutathione disulfide [endoplasmic reticulum] + 10 hydrogen peroxide [endoplasmic reticulum] + KLMA_60420_DSB_misf2 [endoplasmic reticulum]. KLMA 60420 DSB cycle accumulation sec pdi1p ero1p complex, no gene assigned.
- 120 H2O[endoplasmic reticulum] + 120 ATP [endoplasmic reticulum] + KLMA_60420_DSB_misf2 [endoplasmic reticulum] -> 120 H+[endoplasmic reticulum] + 120 phosphate [endoplasmic reticulum] + 120 ADP [endoplasmic reticulum] + KLMA_60420_DSB_misfolding_acc [endoplasmic reticulum]. KLMA 60420 DSB cycle accumulation sec acc kar2p complex, no gene assigned.
- 2 glutathione [endoplasmic reticulum] + KLMA_10049_DSB_M9_misf [endoplasmic reticulum] -> 2 H+[endoplasmic reticulum] + glutathione disulfide [endoplasmic reticulum] + KLMA_10049_DSB_M9_misf_G1 [endoplasmic reticulum]. KLMA 10049 DSB M9 ERAD2A sec Pdi1p complex, no gene assigned.
- H2O[endoplasmic reticulum] + KLMA_10049_DSB_M9_misf_G1 [endoplasmic reticulum] -> D-mannose [endoplasmic reticulum] + KLMA_10049_DSB_M9_misf_G2 [endoplasmic reticulum]. KLMA_10049_DSB_M9_ER demanosylation_s_ERAD3A_sec_Mns1p_complex, no gene assigned.
- H2O[endoplasmic reticulum] + KLMA_10049_DSB_M9_misf_G2 [endoplasmic reticulum] -> D-mannose [endoplasmic reticulum] + KLMA_10049_DSB_M9_misf_G3 [endoplasmic reticulum]. KLMA_10049_DSB_M9_ERNG_FL_NG_Htm1p_Pdi1P complex ER demanosylation, no gene assigned.
- 10 oxygen[endoplasmic reticulum] + 20 glutathione [endoplasmic reticulum] + KLMA_10049_DSB_M9_misf [endoplasmic reticulum] -> 10 glutathione disulfide [endoplasmic reticulum] + 10 hydrogen peroxide [endoplasmic reticulum] + KLMA_10049_DSB_M9_misf2 [endoplasmic reticulum]. KLMA 10049 DSB M9 cycle accumulation sec pdi1p ero1p complex, no gene assigned.
- 130 H2O[endoplasmic reticulum] + 130 ATP [endoplasmic reticulum] + KLMA_10049_DSB_M9_misf2 [endoplasmic reticulum] -> 130 H+[endoplasmic reticulum] + 130 phosphate [endoplasmic reticulum] + 130 ADP [endoplasmic reticulum] + KLMA_10049_DSB_M9_misfolding_acc [endoplasmic reticulum]. KLMA 10049 DSB M9 cycle accumulation sec acc kar2p complex, no gene assigned.
- 2 glutathione [endoplasmic reticulum] + KLMA_20667_DSB_M9_misf [endoplasmic reticulum] -> 2 H+[endoplasmic reticulum] + glutathione disulfide [endoplasmic reticulum] + KLMA_20667_DSB_M9_misf_G1 [endoplasmic reticulum]. KLMA 20667 DSB M9 ERAD2A sec Pdi1p complex, no gene assigned.
- 5 H2O[endoplasmic reticulum] + KLMA_20667_DSB_M9_misf_G1 [endoplasmic reticulum] -> 5 D-mannose [endoplasmic reticulum] + KLMA_20667_DSB_M9_misf_G2 [endoplasmic reticulum]. KLMA_20667_DSB_M9_ER demanosylation_s_ERAD3A_sec_Mns1p_complex, no gene assigned.
- 5 H2O[endoplasmic reticulum] + KLMA_20667_DSB_M9_misf_G2 [endoplasmic reticulum] -> 5 D-mannose [endoplasmic reticulum] + KLMA_20667_DSB_M9_misf_G3 [endoplasmic reticulum]. KLMA_20667_DSB_M9_ERNG_FL_NG_Htm1p_Pdi1P complex ER demanosylation, no gene assigned.
- 10 oxygen[endoplasmic reticulum] + 20 glutathione [endoplasmic reticulum] + KLMA_20667_DSB_M9_misf [endoplasmic reticulum] -> 10 glutathione disulfide [endoplasmic reticulum] + 10 hydrogen peroxide [endoplasmic reticulum] + KLMA_20667_DSB_M9_misf2 [endoplasmic reticulum]. KLMA 20667 DSB M9 cycle accumulation sec pdi1p ero1p complex, no gene assigned.
- 140 H2O[endoplasmic reticulum] + 140 ATP [endoplasmic reticulum] + KLMA_20667_DSB_M9_misf2 [endoplasmic reticulum] -> 140 H+[endoplasmic reticulum] + 140 phosphate [endoplasmic reticulum] + 140 ADP [endoplasmic reticulum] + KLMA_20667_DSB_M9_misfolding_acc [endoplasmic reticulum]. KLMA 20667 DSB M9 cycle accumulation sec acc kar2p complex, no gene assigned.
- 4 glutathione [endoplasmic reticulum] + KLMA_70117_DSB_misf [endoplasmic reticulum] -> 4 H+[endoplasmic reticulum] + 2 glutathione disulfide [endoplasmic reticulum] + KLMA_70117_DSB_misf_G1 [endoplasmic reticulum]. KLMA 70117 DSB ERAD2A sec Pdi1p complex, no gene assigned.
- 20 oxygen[endoplasmic reticulum] + 40 glutathione [endoplasmic reticulum] + KLMA_70117_DSB_misf [endoplasmic reticulum] -> 20 glutathione disulfide [endoplasmic reticulum] + 20 hydrogen peroxide [endoplasmic reticulum] + KLMA_70117_DSB_misf2 [endoplasmic reticulum]. KLMA 70117 DSB cycle accumulation sec pdi1p ero1p complex, no gene assigned.
- 50 H2O[endoplasmic reticulum] + 50 ATP [endoplasmic reticulum] + KLMA_70117_DSB_misf2 [endoplasmic reticulum] -> 50 H+[endoplasmic reticulum] + 50 phosphate [endoplasmic reticulum] + 50 ADP [endoplasmic reticulum] + KLMA_70117_DSB_misfolding_acc [endoplasmic reticulum]. KLMA 70117 DSB cycle accumulation sec acc kar2p complex, no gene assigned.
- 6 glutathione [endoplasmic reticulum] + KLMA_70367_DSB_OG_M1_M9_misf [endoplasmic reticulum] -> 6 H+[endoplasmic reticulum] + 3 glutathione disulfide [endoplasmic reticulum] + KLMA_70367_DSB_OG_M1_M9_misf_G1 [endoplasmic reticulum]. KLMA 70367 DSB OG M1 M9 ERAD2A sec Pdi1p complex, no gene assigned.
- 4 H2O[endoplasmic reticulum] + KLMA_70367_DSB_OG_M1_M9_misf_G1 [endoplasmic reticulum] -> 4 D-mannose [endoplasmic reticulum] + KLMA_70367_DSB_OG_M1_M9_misf_G2 [endoplasmic reticulum]. KLMA_70367_DSB_OG_M1_M9_ER demanosylation_s_ERAD3A_sec_Mns1p_complex, no gene assigned.
- 4 H2O[endoplasmic reticulum] + KLMA_70367_DSB_OG_M1_M9_misf_G2 [endoplasmic reticulum] -> 4 D-mannose [endoplasmic reticulum] + KLMA_70367_DSB_OG_M1_M9_misf_G3 [endoplasmic reticulum]. KLMA_70367_DSB_OG_M1_M9_ERNG_FL_NG_Htm1p_Pdi1P complex ER demanosylation, no gene assigned.
- 30 oxygen[endoplasmic reticulum] + 60 glutathione [endoplasmic reticulum] + KLMA_70367_DSB_OG_M1_M9_misf [endoplasmic reticulum] -> 30 glutathione disulfide [endoplasmic reticulum] + 30 hydrogen peroxide [endoplasmic reticulum] + KLMA_70367_DSB_OG_M1_M9_misf2 [endoplasmic reticulum]. KLMA 70367 DSB OG M1 M9 cycle accumulation sec pdi1p ero1p complex, no gene assigned.
- 110 H2O[endoplasmic reticulum] + 110 ATP [endoplasmic reticulum] + KLMA_70367_DSB_OG_M1_M9_misf2 [endoplasmic reticulum] -> 110 H+[endoplasmic reticulum] + 110 phosphate [endoplasmic reticulum] + 110 ADP [endoplasmic reticulum] + KLMA_70367_DSB_OG_M1_M9_misfolding_acc [endoplasmic reticulum]. KLMA 70367 DSB OG M1 M9 cycle accumulation sec acc kar2p complex, no gene assigned.
- 0.0420575 glutathione [endoplasmic reticulum] + dummyER_DSB_GPI_G6_OG_M1_M9_misf [endoplasmic reticulum] -> 0.0420575 H+[endoplasmic reticulum] + 0.0210287 glutathione disulfide [endoplasmic reticulum] + dummyER_DSB_GPI_G6_OG_M1_M9_misf_G1 [endoplasmic reticulum]. dummyER DSB GPI G6 OG M1 M9 ERAD2A sec Pdi1p complex, no gene assigned.
- 0.332226 H2O[endoplasmic reticulum] + dummyER_DSB_GPI_G6_OG_M1_M9_misf_G1 [endoplasmic reticulum] -> 0.332226 D-mannose [endoplasmic reticulum] + dummyER_DSB_GPI_G6_OG_M1_M9_misf_G2 [endoplasmic reticulum]. dummyER_DSB_GPI_G6_OG_M1_M9_ER demanosylation_s_ERAD3A_sec_Mns1p_complex, no gene assigned.

Subsystem: Transport